Tyrosine metabolism in an organism or community that the file does not name
Subsystem of S86_minglc_871_04-11-2021 (andreas-wagner-uzh/community-assembly-2022), a genome-scale metabolic model of an organism or community that the file does not name. It holds 11 reactions.
The model file names no subsystems; reactions are grouped by the subsystem or pathway that their identifiers have in BiGG, VMH, KEGG or MetaCyc, so a group may be only a fragment of its pathway.

reaction | equation | compartment | EC | gene rule | PMID
4-Hydroxyphenylpyruvate:oxygen oxidoreductase (decarboxylating) | O2 + 2 p-hydroxyphenylpyruvate -> 2 CO2 + 2 4-Hydroxyphenylacetate | cytosol | - | - | -
4-hydroxyphenylacetate,NADH:oxygen oxidoreductase (1-hydroxylating) | NADH + O2 + H+ + 4-Hydroxyphenylacetate -> H2O + NAD + Homogentisate | cytosol | - | - | -
rxn01826 | O2 + Homogentisate -> H2O + CO2 + Gentisate aldehyde | cytosol | - | - | -
Homogentisate:oxygen 1,2-oxidoreductase (decyclizing) | O2 + Homogentisate -> 4-Maleylacetoacetate | cytosol | - | - | -
L-Tyrosine,tetrahydrobiopterin:oxygen oxidoreductase | O2 + L-Tyrosine + Tetrahydrobiopterin -> H2O + Dihydrobiopterin + L-Dopa | cytosol | - | - | -
2,4-dihydroxyhept-2-enedioate hydro-lyase | H2O + 2-Hydroxyhepta-2,4-dienedioate -> 2,4-Dihydroxyhept-2-enedioate | cytosol | - | - | -
3-Hydroxyphenylacetate,NADH:oxygen oxidoreductase (3-hydroxylating) | NADH + O2 + H+ + 3-Hydroxyphenylacetate -> H2O + NAD + Homoprotocatechuate | cytosol | - | - | -
4-hydroxyphenylpyruvate carboxy-lyase | p-hydroxyphenylpyruvate -> CO2 + 4-Hydroxyphenylacetaldehyde | cytosol | - | - | -
4-Hydroxyphenylacetaldehyde:NAD+ oxidoreductase | H2O + NAD + 4-Hydroxyphenylacetaldehyde -> NADH + H+ + 4-Hydroxyphenylacetate | cytosol | - | - | -
3-Maleylpyruvate cis-trans-isomerase | Maleylpyruvate -> 3-Fumarylpyruvate | cytosol | - | - | -
L-Tyrosine ammonia-lyase | L-Tyrosine -> NH3 + 4-Coumarate | cytosol | - | - | -